mergedModel (LewisLabUCSD/celegans_reconciliation): Starch and Sucrose Metabolism
Organism: Caenorhabditis elegans
19 reactions and 9 genes.

1. glycogen phosphorylase (R_GLYCOPHOSPHORYL_RXN_m)
   Phosphate + glycogen -> D-Glucose 1-phosphate + limit dextrin  (mitochondrion)
   Genes: pygl-1
   Note: Synonyms: none
proteins: MONOMER909-1650
citations:

2. RXN0 5183 c (R_RXN0_5183_c)
   H2O + maltotriose <-> alpha-D-Glucose + Maltose  (cytosol)
   Genes: (aagr-2) or (aagr-1)
   Note: Synonyms: none
proteins: R05F9.12, D2096.3
citations:

3. RXN 2141 c (R_RXN_2141_c)
   H2O + Maltose <-> 2 alpha-D-Glucose  (cytosol)
   Genes: (aagr-2) or (aagr-1)
   Note: Synonyms: none
proteins: R05F9.12, D2096.3
citations:

4. 4-α-glucanotransferase (R_AMYLOMALT_RXN_c)
   Maltose + maltotriose <-> Beta-D-glucose + maltotetraose  (cytosol)
   Genes: alg-1
   Note: Synonyms: Oligo-1,4-1,4-glucantransferase, Dextrin glycosyltransferase, D-enzyme, Disproportionating enzyme
proteins: R06A4.8
citations:

5. alpha-glucosidase (R_RXN909_198_c)
   3 H2O + maltotetraose -> 4 alpha-D-Glucose  (cytosol)
   Genes: (aagr-2) or (aagr-1)
   Note: Synonyms: none
proteins: R05F9.12, D2096.3
citations:

6. Glycogenin glucosyltransferase (R_GLYCOGENIN_GLUCOSYLTRANSFERASE_RXN_n)
   UDPglucose + glycogenin -> UDP + glucosyl-glycogenin  (nucleus)
   Genes: gyg-1
   Note: Synonyms: Glycogenin
proteins: MONOMER909-839
citations:

7. RXN 7667 n (R_RXN_7667_n)
   UDPglucose + glucosyl-glycogenin -> (1,4-alpha-D-glucosyl)n-glucosyl glucogenin + UDP  (nucleus)
   Genes: gyg-1
   Note: Synonyms: none
proteins: MONOMER909-839
citations:

8. Glycogenin glucosyltransferase (R_GLYCOGENIN_GLUCOSYLTRANSFERASE_RXN_c)
   UDPglucose + glycogenin -> UDP + glucosyl-glycogenin  (cytosol)
   Genes: (gyg-1) or (gyg-2)
   Note: Synonyms: Glycogenin
proteins: MONOMER909-839, T25E12.5
citations:

9. RXN 7667 c (R_RXN_7667_c)
   UDPglucose + glucosyl-glycogenin -> (1,4-alpha-D-glucosyl)n-glucosyl glucogenin + UDP  (cytosol)
   Genes: (gyg-1) or (gyg-2)
   Note: Synonyms: none
proteins: MONOMER909-839, T25E12.5
citations:

10. glycogen synthase (ggn -> glygn1) (R_GLGNS1)
   (1,4-alpha-D-glucosyl)n-glucosyl glucogenin + 3 UDPglucose -> 3 H+ + 3 UDP + glucosylated glycogenins 1  (cytosol)
   Genes: gsy-1

11. 1,4-alpha-glucan branching enzyme (glygn1 -> glygn2) (R_GLBRAN)
   glucosylated glycogenins 1 -> glucosylated glycogenins 2  (cytosol)
   Genes: T04A8.7

12. 1,4-alpha-glucan branching enzyme (glygn2 -> glygn3) (R_GLBRAN2), EC 2.4.1.18
   glucosylated glycogenins 2 -> glycogen  (cytosol)
   Genes: gsy-1

13. glycogen phosphorylase (R_GLYCOPHOSPHORYL_RXN_c)
   Phosphate + glycogen -> D-Glucose 1-phosphate + limit dextrin  (cytosol)
   Genes: pygl-1
   Note: Synonyms: none
proteins: MONOMER909-1650
citations:

14. 4-α-glucanotransferase (R_RXN_9023_c)
   limit dextrin -> limit dextrin with short branches  (cytosol)
   Genes: alg-1
   Note: Synonyms: D-enzyme, 1,4-a-D-glucan:1,4-a-D-glucan 4-a-D-glycosyltransferase, disproportionating enzyme
proteins: R06A4.8
citations:

15. Amylo-1,6-glucosidase (R_3_2_1_33_RXN_c)
   H2O + limit dextrin with short branches -> Beta-D-glucose + debranched limit dextrin  (cytosol)
   Genes: alg-1
   Note: Synonyms: Dextrin 6-alpha-D-glucosidase
proteins: R06A4.8
citations:

16. maltodextrin phosphorylase (R_RXN_9025_c)
   Phosphate + debranched limit dextrin -> D-Glucose 1-phosphate  (cytosol)
   Genes: pygl-1
   Note: Synonyms: none
proteins: MONOMER909-1650
citations:

17. RXN3O 4038 c (R_RXN3O_4038_c)
   glycogen -> maltotetraose  (cytosol)
   Genes: alg-1
   Note: Synonyms: none
proteins: R06A4.8
citations:

18. maltodextrin phosphorylase (R_RXN_9025_m)
   Phosphate + debranched limit dextrin -> D-Glucose 1-phosphate  (mitochondrion)
   Genes: pygl-1
   Note: Synonyms: none
proteins: MONOMER909-1650
citations:

19. UDP-glucuronate decarboxylase (R_UDP_GLUCURONATE_DECARBOXYLASE_RXN_c)
   UDP-D-glucuronate + H+ -> CO2 + UDP-D-xylose  (cytosol)
   Genes: sqv-1
   Note: Synonyms: uridine-diphosphoglucuronate decarboxylase, UDP-D-glucuronate carboxy-lyase
proteins: D2096.4
citations:

Genes: pygl-1, alg-1, aagr-2, aagr-1, gyg-1, gyg-2, sqv-1, gsy-1, T04A8.7